Path2Models BMID000000142379: Butanoate metabolism
Organism: Pan paniscus
22 reactions and 38 genes.
The model assigns no subsystems; reactions are grouped by the KEGG pathway of their KEGG reaction, so a group may be only a fragment of its pathway. Arrows are two-way because the pipeline did not curate directions.

- H(+) + crotonoyl-CoA(4-) + FADH2 <=> H(+) + butanoyl-CoA + FAD in the intracellular. Butanoyl-CoA:oxygen 2-oxidoreductase (EC 1.3.3.6, 1.3.8.1, 1.3.8.7, 1.3.99.-, 1.3.99.2, 1.3.99.3), encoded by ACADSB or ACADS or ACADM or ACOX3 or ACOX1.
- H(+) + NADH(2-) + crotonoyl-CoA(4-) <=> butanoyl-CoA + NAD(+) in the intracellular. Butanoyl-CoA:(acceptor) 2,3-oxidoreductase (EC 1.3.1.44, 1.3.8.1, 1.3.99.2), encoded by ACADS or ACOX3 or ACOX1 or ACADM or ACADSB.
- diphosphate(3-) + AMP + butanoyl-CoA <=> CoA + ATP + butyrate in the intracellular. Butanoate:CoA ligase (AMP-forming) (EC 6.2.1.2, 6.2.1.30), encoded by ACSM4 or LOC100994985 or ACSM3.
- acetyl-CoA(4-) + butyrate <=> butanoyl-CoA + acetate in the intracellular. Butanoyl-CoA:acetate CoA-transferase (EC 2.8.3.8), encoded by ACSM4 or LOC100994985 or ACSM3.
- H(+) + NADH(2-) + acetoacetyl-CoA(4-) <=> (S)-3-hydroxybutanoyl-CoA(4-) + NAD(+) in the intracellular. (S)-3-Hydroxybutanoyl-CoA:NAD+ oxidoreductase (EC 1.1.1.157, 1.1.1.211, 1.1.1.35), encoded by EHHADH or HADH.
- H2O + crotonoyl-CoA(4-) <=> (S)-3-hydroxybutanoyl-CoA(4-) in the intracellular. (S)-3-Hydroxybutanoyl-CoA hydro-lyase (EC 4.2.1.-, 4.2.1.116, 4.2.1.17, 4.2.1.55), encoded by HADHA or EHHADH or ECHS1.
- H(+) + acetoacetyl-CoA(4-) + NADPH <=> (S)-3-hydroxybutanoyl-CoA(4-) + NADP(+) in the intracellular. (S)-3-Hydroxybutanoyl-CoA:NADP+ oxidoreductase (EC 1.1.1.157, 1.1.1.35), encoded by EHHADH or HADH.
- 2 H(+) + succinate(2-) + NADPH <=> 4-oxobutanoate + H2O + NADP(+) in the intracellular. Succinate-semialdehyde:NADP+ oxidoreductase (EC 1.2.1.16, 1.2.1.79), encoded by ALDH5A1.
- 2 H(+) + NADH(2-) + succinate(2-) <=> 4-oxobutanoate + H2O + NAD(+) in the intracellular. Succinate-semialdehyde:NAD+ oxidoreductase (EC 1.2.1.16, 1.2.1.24), encoded by ALDH5A1.
- (R)-3-hydroxybutanoate + NAD(+) <=> H(+) + NADH(2-) + acetoacetate in the intracellular. (R)-3-Hydroxybutanoate:NAD+ oxidoreductase (EC 1.1.1.30), encoded by BDH1 or BDH2.
- acetoacetate + acetyl-CoA(4-) <=> (3S)-3-hydroxy-3-methylglutaryl-CoA(5-) in the intracellular. (S)-3-hydroxy-3-methylglutaryl-CoA acetoacetate-lyase (acetyl-CoA-forming) (EC 4.1.3.4), encoded by HMGCL.
- H(+) + CoA + (3S)-3-hydroxy-3-methylglutaryl-CoA(5-) <=> acetoacetyl-CoA(4-) + H2O + acetyl-CoA(4-) in the intracellular. acetyl-CoA:acetoacetyl-CoA C-acetyltransferase (thioester-hydrolysing, carboxymethyl-forming) (EC 2.3.3.10, 4.1.3.5), encoded by HMGCS2 or HMGCS1.
- CoA + acetoacetyl-CoA(4-) <=> 2 acetyl-CoA(4-) in the intracellular. Acetyl-CoA:acetyl-CoA C-acetyltransferase (EC 2.3.1.16, 2.3.1.9), encoded by ACAT1 or ACAT2.
- CoA + pyruvate <=> acetyl-CoA(4-) + formate in the intracellular. Acetyl-CoA:formate C-acetyltransferase (EC 1.97.1.4, 2.3.1.54), encoded by DLAT or PDHA1 or PDHB or PDHX or PDHA2 or DLD.
- H(+) + CO(2) + reduced ferredoxin + acetyl-CoA(4-) <=> CoA + oxidized ferredoxin + pyruvate in the intracellular. pyruvate:ferredoxin 2-oxidoreductase (CoA-acetylating) (EC 1.2.7.-, 1.2.7.1), encoded by DLAT or PDHA1 or PDHB or PDHX or PDHA2 or DLD.
- 4-oxobutanoate + L-alanine zwitterion <=> 4-aminobutanoate + pyruvate in the intracellular. 4-aminobutyrate transaminase (pyruvate dependent) (EC 2.6.1.-, 2.6.1.96), encoded by ABAT.
- 4-oxobutanoate + L-glutamate <=> 4-aminobutanoate + 2-oxoglutarate in the intracellular. 4-aminobutanoate:2-oxoglutarate aminotransferase (EC 2.6.1.19), encoded by ABAT.
- H(+) + L-glutamate <=> CO(2) + 4-aminobutanoate in the intracellular. L-glutamate 1-carboxy-lyase (4-aminobutanoate-forming) (EC 4.1.1.15, 4.1.1.19), encoded by GAD1 or GAD2.
- H(+) + 2-hydroxyglutarate(2-) + FAD <=> H(+) + 2-oxoglutarate + FADH2 in the intracellular. 2-Hydroxyglutarate:(acceptor) 2-oxidoreductase (EC 1.1.99.2), encoded by L2HGDH.
- acetoacetate + succinyl-CoA(5-) <=> acetoacetyl-CoA(4-) + succinate(2-) in the intracellular. succinyl-CoA:acetoacetate CoA-transferase (EC 2.8.3.5), encoded by OXCT1 or OXCT2.
- diphosphate(3-) + acetoacetyl-CoA(4-) + AMP <=> CoA + acetoacetate + ATP in the intracellular. Acetoacetate:CoA ligase (AMP-forming) (EC 6.2.1.16), encoded by AACS.
- succinate(2-) + Ubiquinone <=> Ubiquinol + fumarate(2-) in the intracellular. Succinate:ubiquinone oxidoreductase (EC 1.3.5.1), encoded by SDHC or 100975025 or 100980978 or LOC100979967 or SDHB.